Cardiolipin Biosynthesis CL(i-14:0/i-14:0/a-15:0/i-12:0) (SMP0062334, PW063286)

Organism: Homo sapiens
Category: Disease

Description
Cardiolipin (CL) is an important component of the inner mitochondrial membrane where it constitutes about 20% of the total lipid composition. It is essential for the optimal function of numerous enzymes that are involved in mitochondrial energy metabolism. (Wikipedia) Cardiolipin biosynthesis occurs mainly in the mitochondria, but there also exists an alternative synthesis route for CDP-diacylglycerol that takes place in the endoplasmic reticulum. This second route may supplement this pathway. All membrane-localized enzymes are coloured dark green in the image. First, dihydroxyacetone phosphate (or glycerone phosphate) from glycolysis is used by the cytosolic enzyme glycerol-3-phosphate dehydrogenase [NAD(+)] to synthesize sn-glycerol 3-phosphate. Second, the mitochondrial outer membrane enzyme glycerol-3-phosphate acyltransferase esterifies an acyl-group to the sn-1 position of sn-glycerol 3-phosphate to form 1-acyl-sn-glycerol 3-phosphate (lysophosphatidic acid or LPA). Third, the enzyme 1-acyl-sn-glycerol-3-phosphate acyltransferase converts LPA into phosphatidic acid (PA or 1,2-diacyl-sn-glycerol 3-phosphate) by esterifying an acyl-group to the sn-2 position of the glycerol backbone. PA is then transferred to the inner mitochondrial membrane to continue cardiolipin synthesis. Fourth, magnesium-dependent phosphatidate cytidylyltransferase catalyzes the conversion of PA into CDP-diacylglycerol. Fifth, CDP-diacylglycerol--glycerol-3-phosphate 3-phosphatidyltransferase synthesizes phosphatidylglycerophosphate (PGP). Sixth, phosphatidylglycerophosphatase and protein-tyrosine phosphatase dephosphorylates PGP to form phosphatidylglycerol (PG). Last, cardiolipin synthase catalyzes the synthesis of cardiolipin by transferring a phosphatidyl group from a second CDP-diacylglycerol to PG. It requires a divalent metal cation cofactor. Newly synthesized cardiolipins undergo remodeling, a process carried out by the enzyme tafazzin. A mutated tafazzin gene disrupts this post-synthetic remodeling and causes Barth syndrome (BTHS), an X-linked human disease (PMID: 16973164). BTHS patients seem to lack acyl specificity and consequently, many potential cardiolipin species can exist (PMID: 16226238).

Reactions
1. NADH + Dihydroxyacetone phosphate + Hydrogen Ion => NAD + Glycerol 3-phosphate; catalyst: Glycerol-3-phosphate dehydrogenase [NAD(+)], cytoplasmic (GPD1)
2. Isotetradecanoyl-CoA + Glycerol 3-phosphate => Coenzyme A + LPA(i-14:0/0:0); catalyst: Glycerol-3-phosphate acyltransferase 1, mitochondrial (GPAM)
3. LPA(i-14:0/0:0) + Isotetradecanoyl-CoA => Coenzyme A + PA(i-14:0/i-14:0); catalyst: 1-acyl-sn-glycerol-3-phosphate acyltransferase epsilon (AGPAT5)
4. PA(i-14:0/i-14:0) + Cytidine triphosphate => CDP-DG(i-14:0/i-14:0) + Pyrophosphate; catalyst: Phosphatidate cytidylyltransferase 2 (CDS2); EC 2.7.7.41
5. CDP-DG(i-14:0/i-14:0) + Glycerol 3-phosphate => Cytidine monophosphate + PGP(i-14:0/i-14:0); catalyst: CDP-diacylglycerol--glycerol-3-phosphate 3-phosphatidyltransferase, mitochondrial (PGS1); EC 2.7.8.5
6. PGP(i-14:0/i-14:0) + Water => PG(i-14:0/i-14:0) + Phosphate; catalyst: Phosphatidylglycerophosphatase and protein-tyrosine phosphatase 1 (PTPMT1)
7. PG(i-14:0/i-14:0) + CDP-DG(a-15:0/i-12:0) => Cytidine monophosphate + CL(i-14:0/i-14:0/a-15:0/i-12:0); catalyst: Cardiolipin synthase (CRLS1)

Linked pathways
Glycolysis via Dihydroxyacetone phosphate

Proteins
Phosphatidate cytidylyltransferase 2 (CDS2, O95674); Cardiolipin synthase (CRLS1, Q9UJA2); CDP-diacylglycerol--glycerol-3-phosphate 3-phosphatidyltransferase, mitochondrial (PGS1, Q32NB8); Glycerol-3-phosphate acyltransferase 1, mitochondrial (GPAM, Q9HCL2); Glycerol-3-phosphate dehydrogenase [NAD(+)], cytoplasmic (GPD1, P21695); Phosphatidylglycerophosphatase and protein-tyrosine phosphatase 1 (PTPMT1, Q8WUK0); 1-acyl-sn-glycerol-3-phosphate acyltransferase epsilon (AGPAT5, Q9NUQ2)

Metabolites
CDP-DG(a-15:0/i-12:0); CDP-DG(i-14:0/i-14:0); CL(i-14:0/i-14:0/a-15:0/i-12:0); Coenzyme A; Cytidine monophosphate; Cytidine triphosphate; Dihydroxyacetone phosphate; Glycerol 3-phosphate; Hydrogen Ion; Isotetradecanoyl-CoA; LPA(i-14:0/0:0); NAD; NADH; PA(i-14:0/i-14:0); PG(i-14:0/i-14:0); PGP(i-14:0/i-14:0); Phosphate; Pyrophosphate; Water

References
PMID 16678169, PMID 21173190, PMID 22409430, PMID 18238778, PMID 16460752, PMID 24549054, PMID 7772607, PMID 14702039, PMID 17974005